Phosphonate and phosphinate metabolism in Listeria monocytogenes SLCC2479
Subsystem of Path2Models BMID000000142159, a genome-scale metabolic model of Listeria monocytogenes SLCC2479. It holds 2 reactions and 2 genes.
The model assigns no subsystems; reactions are grouped by the KEGG pathway of their KEGG reaction, so a group may be only a fragment of its pathway. Arrows are two-way because the pipeline did not curate directions.

1. Phosphonoacetate phosphonohydrolase (MNXR6705_i), EC 3.11.1.2
   H2O + hydrogen phosphonatoacetate(2-) <=> H(+) + acetate + phosphate  (intracellular)
   Genes: LMOSLCC2479_0370

2. acetyl-CoA:demethylphosphinothricin N-acetyltransferase (MNXR18463_i), EC 2.3.1.-
   H(+) + CoA + N-acetyl demethylphosphinothricin <=> acetyl-CoA(4-) + demethyl-phosphinothricin  (intracellular)
   Genes: LMOSLCC2479_1460